Model Exported from COBRA Toolbox (emilpaulitz/PCM): Lightreactions (part 9 of 14)
Organism: an organism or community that the file does not name
7 reactions and 120 genes.

(continued) ATIshikawa_CG11170 and ATIshikawa_CG11190 and ATIshikawa_CG11460 and ATIshikawa_1G15610 and ATIshikawa_1G42930 and ATIshikawa_1G60460 and ATIshikawa_1G71010 and ATIshikawa_2G14360 and ATIshikawa_2G29790 and ATIshikawa_3G30240 and ATIshikawa_3G46160 and ATIshikawa_4G28850 and AtCg00070 and AtCg00080 and AtCg00220 and AtCg00300 and AtCg00550 and AtCg00560 and AtCg00570 and AtCg00690 and AtCg00700) or (ATIshikawa_CG10140 and ATIshikawa_CG10200 and ATIshikawa_CG10300 and ATIshikawa_CG11170 and ATIshikawa_CG11180 and ATIshikawa_CG11470 and ATIshikawa_1G15610 and ATIshikawa_1G42930 and ATIshikawa_1G60460 and ATIshikawa_1G71010 and ATIshikawa_2G14360 and ATIshikawa_2G29790 and ATIshikawa_3G30240 and ATIshikawa_3G46160 and ATIshikawa_4G28850 and AtCg00070 and AtCg00080 and AtCg00220 and AtCg00300 and AtCg00550 and AtCg00560 and AtCg00570 and AtCg00690 and AtCg00700) or (ATIshikawa_CG10200 and ATIshikawa_CG10250 and ATIshikawa_CG10300 and ATIshikawa_CG11170 and ATIshikawa_CG11190 and ATIshikawa_CG11340 and ATIshikawa_1G15610 and ATIshikawa_1G42930 and ATIshikawa_1G60460 and ATIshikawa_1G71010 and ATIshikawa_2G14360 and ATIshikawa_2G29790 and ATIshikawa_3G30240 and ATIshikawa_3G46160 and ATIshikawa_4G28850 and AtCg00070 and AtCg00080 and AtCg00220 and AtCg00300 and AtCg00550 and AtCg00560 and AtCg00570 and AtCg00690 and AtCg00700) or (ATIshikawa_CG10200 and ATIshikawa_CG10250 and ATIshikawa_CG10300 and ATIshikawa_CG11170 and ATIshikawa_CG11180 and ATIshikawa_CG11350 and ATIshikawa_1G15610 and ATIshikawa_1G42930 and ATIshikawa_1G60460 and ATIshikawa_1G71010 and ATIshikawa_2G14360 and ATIshikawa_2G29790 and ATIshikawa_3G30240 and ATIshikawa_3G46160 and ATIshikawa_4G28850 and AtCg00070 and AtCg00080 and AtCg00220 and AtCg00300 and AtCg00550 and AtCg00560 and AtCg00570 and AtCg00690 and AtCg00700) or (ATIshikawa_CG10200 and ATIshikawa_CG10250 and ATIshikawa_CG10440 and ATIshikawa_CG11170 and ATIshikawa_CG11180 and ATIshikawa_CG11190 and ATIshikawa_1G15610 and ATIshikawa_1G42930 and ATIshikawa_1G60460 and ATIshikawa_1G71010 and ATIshikawa_2G14360 and ATIshikawa_2G29790 and ATIshikawa_3G30240 and ATIshikawa_3G46160 and ATIshikawa_4G28850 and AtCg00070 and AtCg00080 and AtCg00220 and AtCg00300 and AtCg00550 and AtCg00560 and AtCg00570 and AtCg00690 and AtCg00700) or (ATIshikawa_CG10010 and ATIshikawa_CG10200 and ATIshikawa_CG10510 and ATIshikawa_CG11170 and ATIshikawa_CG11190 and ATIshikawa_CG11340 and ATIshikawa_1G15610 and ATIshikawa_1G42930 and ATIshikawa_1G60460 and ATIshikawa_1G71010 and ATIshikawa_2G14360 and ATIshikawa_2G29790 and ATIshikawa_3G30240 and ATIshikawa_3G46160 and ATIshikawa_4G28850 and AtCg00070 and AtCg00080 and AtCg00220 and AtCg00300 and AtCg00550 and AtCg00560 and AtCg00570 and AtCg00690 and AtCg00700) or (ATIshikawa_CG10010 and ATIshikawa_CG10200 and ATIshikawa_CG10510 and ATIshikawa_CG11170 and ATIshikawa_CG11180 and ATIshikawa_CG11350 and ATIshikawa_1G15610 and ATIshikawa_1G42930 and ATIshikawa_1G60460 and ATIshikawa_1G71010 and ATIshikawa_2G14360 and ATIshikawa_2G29790 and ATIshikawa_3G30240 and ATIshikawa_3G46160 and ATIshikawa_4G28850 and AtCg00070 and AtCg00080 and AtCg00220 and AtCg00300 and AtCg00550 and AtCg00560 and AtCg00570 and AtCg00690 and AtCg00700) or (ATIshikawa_CG10140 and ATIshikawa_CG10200 and ATIshikawa_CG10210 and ATIshikawa_CG11170 and ATIshikawa_CG11340 and ATIshikawa_CG11350 and ATIshikawa_1G15610 and ATIshikawa_1G42930 and ATIshikawa_1G60460 and ATIshikawa_1G71010 and ATIshikawa_2G14360 and ATIshikawa_2G29790 and ATIshikawa_3G30240 and ATIshikawa_3G46160 and ATIshikawa_4G28850 and AtCg00070 and AtCg00080 and AtCg00220 and AtCg00300 and AtCg00550 and AtCg00560 and AtCg00570 and AtCg00690 and AtCg00700) or (ATIshikawa_CG10010 and ATIshikawa_CG10200 and ATIshikawa_CG10210 and ATIshikawa_CG11170 and ATIshikawa_CG11350 and ATIshikawa_CG11460 and ATIshikawa_1G15610 and ATIshikawa_1G42930 and ATIshikawa_1G60460 and ATIshikawa_1G71010 and ATIshikawa_2G14360 and ATIshikawa_2G29790 and ATIshikawa_3G30240 and ATIshikawa_3G46160 and ATIshikawa_4G28850 and AtCg00070 and AtCg00080 and AtCg00220 and AtCg00300 and AtCg00550 and AtCg00560 and AtCg00570 and AtCg00690 and AtCg00700) or (ATIshikawa_CG10010 and ATIshikawa_CG10200 and ATIshikawa_CG10210 and ATIshikawa_CG11170 and ATIshikawa_CG11340 and ATIshikawa_CG11470 and ATIshikawa_1G15610 and ATIshikawa_1G42930 and ATIshikawa_1G60460 and ATIshikawa_1G71010 and ATIshikawa_2G14360 and ATIshikawa_2G29790 and ATIshikawa_3G30240 and ATIshikawa_3G46160 and ATIshikawa_4G28850 and AtCg00070 and AtCg00080 and AtCg00220 and AtCg00300 and AtCg00550 and AtCg00560 and AtCg00570 and AtCg00690 and AtCg00700) or (ATIshikawa_CG10140 and ATIshikawa_CG10200 and ATIshikawa_CG10510 and ATIshikawa_CG11170 and ATIshikawa_CG11180 and ATIshikawa_CG11190 and ATIshikawa_1G15610 and ATIshikawa_1G42930 and ATIshikawa_1G60460 and ATIshikawa_1G71010 and ATIshikawa_2G14360 and ATIshikawa_2G29790 and ATIshikawa_3G30240 and ATIshikawa_3G46160 and ATIshikawa_4G28850 and AtCg00070 and AtCg00080 and AtCg00220 and AtCg00300 and AtCg00550 and AtCg00560 and AtCg00570 and AtCg00690 and AtCg00700) or (ATIshikawa_CG10010 and ATIshikawa_CG10200 and ATIshikawa_CG10640 and ATIshikawa_CG11170 and ATIshikawa_CG11180 and ATIshikawa_CG11190 and ATIshikawa_1G15610 and ATIshikawa_1G42930 and ATIshikawa_1G60460 and ATIshikawa_1G71010 and ATIshikawa_2G14360 and ATIshikawa_2G29790 and ATIshikawa_3G30240 and ATIshikawa_3G46160 and ATIshikawa_4G28850 and AtCg00070 and AtCg00080 and AtCg00220 and AtCg00300 and AtCg00550 and AtCg00560 and AtCg00570 and AtCg00690 and AtCg00700) or (ATIshikawa_CG10140 and ATIshikawa_CG10200 and ATIshikawa_CG10210 and ATIshikawa_CG11170 and ATIshikawa_CG11190 and ATIshikawa_CG11460 and ATIshikawa_1G15610 and ATIshikawa_1G42930 and ATIshikawa_1G60460 and ATIshikawa_1G71010 and ATIshikawa_2G14360 and ATIshikawa_2G29790 and ATIshikawa_3G30240 and ATIshikawa_3G46160 and ATIshikawa_4G28850 and AtCg00070 and AtCg00080 and AtCg00220 and AtCg00300 and AtCg00550 and AtCg00560 and AtCg00570 and AtCg00690 and AtCg00700) or (ATIshikawa_CG10140 and ATIshikawa_CG10200 and ATIshikawa_CG10210 and ATIshikawa_CG11170 and ATIshikawa_CG11180 and ATIshikawa_CG11470 and ATIshikawa_1G15610 and ATIshikawa_1G42930 and ATIshikawa_1G60460 and ATIshikawa_1G71010 and ATIshikawa_2G14360 and ATIshikawa_2G29790 and ATIshikawa_3G30240 and ATIshikawa_3G46160 and ATIshikawa_4G28850 and AtCg00070 and AtCg00080 and AtCg00220 and AtCg00300 and AtCg00550 and AtCg00560 and AtCg00570 and AtCg00690 and AtCg00700) or (ATIshikawa_CG10010 and ATIshikawa_CG10200 and ATIshikawa_CG10300 and ATIshikawa_CG11170 and ATIshikawa_CG11340 and ATIshikawa_CG11350 and ATIshikawa_1G15610 and ATIshikawa_1G42930 and ATIshikawa_1G60460 and ATIshikawa_1G71010 and ATIshikawa_2G14360 and ATIshikawa_2G29790 and ATIshikawa_3G30240 and ATIshikawa_3G46160 and ATIshikawa_4G28850 and AtCg00070 and AtCg00080 and AtCg00220 and AtCg00300 and AtCg00550 and AtCg00560 and AtCg00570 and AtCg00690 and AtCg00700) or (ATIshikawa_CG10200 and ATIshikawa_CG10210 and ATIshikawa_CG10250 and ATIshikawa_CG11170 and ATIshikawa_CG11190 and ATIshikawa_CG11340 and ATIshikawa_1G15610 and ATIshikawa_1G42930 and ATIshikawa_1G60460 and ATIshikawa_1G71010 and ATIshikawa_2G14360 and ATIshikawa_2G29790 and ATIshikawa_3G30240 and ATIshikawa_3G46160 and ATIshikawa_4G28850 and AtCg00070 and AtCg00080 and AtCg00220 and AtCg00300 and AtCg00550 and AtCg00560 and AtCg00570 and AtCg00690 and AtCg00700) or (ATIshikawa_CG10200 and ATIshikawa_CG10210 and ATIshikawa_CG10250 and ATIshikawa_CG11170 and ATIshikawa_CG11180 and ATIshikawa_CG11350 and ATIshikawa_1G15610 and ATIshikawa_1G42930 and ATIshikawa_1G60460 and ATIshikawa_1G71010 and ATIshikawa_2G14360 and ATIshikawa_2G29790 and ATIshikawa_3G30240 and ATIshikawa_3G46160 and ATIshikawa_4G28850 and AtCg00070 and AtCg00080 and AtCg00220 and AtCg00300 and AtCg00550 and AtCg00560 and AtCg00570 and AtCg00690 and AtCg00700) or (ATIshikawa_CG10010 and ATIshikawa_CG10200 and ATIshikawa_CG10440 and ATIshikawa_CG11170 and ATIshikawa_CG11190 and ATIshikawa_CG11340 and ATIshikawa_1G15610 and ATIshikawa_1G42930 and ATIshikawa_1G60460 and ATIshikawa_1G71010 and ATIshikawa_2G14360 and ATIshikawa_2G29790 and ATIshikawa_3G30240 and ATIshikawa_3G46160 and ATIshikawa_4G28850 and AtCg00070 and AtCg00080 and AtCg00220 and AtCg00300 and AtCg00550 and AtCg00560 and AtCg00570 and AtCg00690 and AtCg00700) or (ATIshikawa_CG10010 and ATIshikawa_CG10200 and ATIshikawa_CG10440 and ATIshikawa_CG11170 and ATIshikawa_CG11180 and ATIshikawa_CG11350 and ATIshikawa_1G15610 and ATIshikawa_1G42930 and ATIshikawa_1G60460 and ATIshikawa_1G71010 and ATIshikawa_2G14360 and ATIshikawa_2G29790 and ATIshikawa_3G30240 and ATIshikawa_3G46160 and ATIshikawa_4G28850 and AtCg00070 and AtCg00080 and AtCg00220 and AtCg00300 and AtCg00550 and AtCg00560 and AtCg00570 and AtCg00690 and AtCg00700) or (ATIshikawa_CG10140 and ATIshikawa_CG10200 and ATIshikawa_CG10300 and ATIshikawa_CG11170 and ATIshikawa_CG11190 and ATIshikawa_CG11340 and ATIshikawa_1G15610 and ATIshikawa_1G42930 and ATIshikawa_1G60460 and ATIshikawa_1G71010 and ATIshikawa_2G14360 and ATIshikawa_2G29790 and ATIshikawa_3G30240 and ATIshikawa_3G46160 and ATIshikawa_4G28850 and AtCg00070 and AtCg00080 and AtCg00220 and AtCg00300 and AtCg00550 and AtCg00560 and AtCg00570 and AtCg00690 and AtCg00700) or (ATIshikawa_CG10140 and ATIshikawa_CG10200 and ATIshikawa_CG10300 and ATIshikawa_CG11170 and ATIshikawa_CG11180 and ATIshikawa_CG11350 and ATIshikawa_1G15610 and ATIshikawa_1G42930 and ATIshikawa_1G60460 and ATIshikawa_1G71010 and ATIshikawa_2G14360 and ATIshikawa_2G29790 and ATIshikawa_3G30240 and ATIshikawa_3G46160 and ATIshikawa_4G28850 and AtCg00070 and AtCg00080 and AtCg00220 and AtCg00300 and AtCg00550 and AtCg00560 and AtCg00570 and AtCg00690 and AtCg00700) or (ATIshikawa_CG10010 and ATIshikawa_CG10200 and ATIshikawa_CG10300 and ATIshikawa_CG11170 and ATIshikawa_CG11190 and ATIshikawa_CG11460 and ATIshikawa_1G15610 and ATIshikawa_1G42930 and ATIshikawa_1G60460 and ATIshikawa_1G71010 and ATIshikawa_2G14360 and ATIshikawa_2G29790 and ATIshikawa_3G30240 and ATIshikawa_3G46160 and ATIshikawa_4G28850 and AtCg00070 and AtCg00080 and AtCg00220 and AtCg00300 and AtCg00550 and AtCg00560 and AtCg00570 and AtCg00690 and AtCg00700) or (ATIshikawa_CG10010 and ATIshikawa_CG10200 and ATIshikawa_CG10300 and ATIshikawa_CG11170 and ATIshikawa_CG11180 and ATIshikawa_CG11470 and ATIshikawa_1G15610 and ATIshikawa_1G42930 and ATIshikawa_1G60460 and ATIshikawa_1G71010 and ATIshikawa_2G14360 and ATIshikawa_2G29790 and ATIshikawa_3G30240 and ATIshikawa_3G46160 and ATIshikawa_4G28850 and AtCg00070 and AtCg00080 and AtCg00220 and AtCg00300 and AtCg00550 and AtCg00560 and AtCg00570 and AtCg00690 and AtCg00700) or (ATIshikawa_CG10140 and ATIshikawa_CG10200 and ATIshikawa_CG10440 and ATIshikawa_CG11170 and ATIshikawa_CG11180 and ATIshikawa_CG11190 and ATIshikawa_1G15610 and ATIshikawa_1G42930 and ATIshikawa_1G60460 and ATIshikawa_1G71010 and ATIshikawa_2G14360 and ATIshikawa_2G29790 and ATIshikawa_3G30240 and ATIshikawa_3G46160 and ATIshikawa_4G28850 and AtCg00070 and AtCg00080 and AtCg00220 and AtCg00300 and AtCg00550 and AtCg00560 and AtCg00570 and AtCg00690 and AtCg00700) or (ATIshikawa_CG10200 and ATIshikawa_CG10250 and ATIshikawa_CG10300 and ATIshikawa_CG11170 and ATIshikawa_CG11180 and ATIshikawa_CG11190 and ATIshikawa_1G15610 and ATIshikawa_1G42930 and ATIshikawa_1G60460 and ATIshikawa_1G71010 and ATIshikawa_2G14360 and ATIshikawa_2G29790 and ATIshikawa_3G30240 and ATIshikawa_3G46160 and ATIshikawa_4G28850 and AtCg00070 and AtCg00080 and AtCg00220 and AtCg00300 and AtCg00550 and AtCg00560 and AtCg00570 and AtCg00690 and AtCg00700) or (ATIshikawa_CG10010 and ATIshikawa_CG10200 and ATIshikawa_CG10210 and ATIshikawa_CG11170 and ATIshikawa_CG11340 and ATIshikawa_CG11350 and ATIshikawa_1G15610 and ATIshikawa_1G42930 and ATIshikawa_1G60460 and ATIshikawa_1G71010 and ATIshikawa_2G14360 and ATIshikawa_2G29790 and ATIshikawa_3G30240 and ATIshikawa_3G46160 and ATIshikawa_4G28850 and AtCg00070 and AtCg00080 and AtCg00220 and AtCg00300 and AtCg00550 and AtCg00560 and AtCg00570 and AtCg00690 and AtCg00700) or (ATIshikawa_CG10010 and ATIshikawa_CG10200 and ATIshikawa_CG10510 and ATIshikawa_CG11170 and ATIshikawa_CG11180 and ATIshikawa_CG11190 and ATIshikawa_1G15610 and ATIshikawa_1G42930 and ATIshikawa_1G60460 and ATIshikawa_1G71010 and ATIshikawa_2G14360 and ATIshikawa_2G29790 and ATIshikawa_3G30240 and ATIshikawa_3G46160 and ATIshikawa_4G28850 and AtCg00070 and AtCg00080 and AtCg00220 and AtCg00300 and AtCg00550 and AtCg00560 and AtCg00570 and AtCg00690 and AtCg00700) or (ATIshikawa_CG10140 and ATIshikawa_CG10200 and ATIshikawa_CG10210 and ATIshikawa_CG11170 and ATIshikawa_CG11190 and ATIshikawa_CG11340 and ATIshikawa_1G15610 and ATIshikawa_1G42930 and ATIshikawa_1G60460 and ATIshikawa_1G71010 and ATIshikawa_2G14360 and ATIshikawa_2G29790 and ATIshikawa_3G30240 and ATIshikawa_3G46160 and ATIshikawa_4G28850 and AtCg00070 and AtCg00080 and AtCg00220 and AtCg00300 and AtCg00550 and AtCg00560 and AtCg00570 and AtCg00690 and AtCg00700) or (ATIshikawa_CG10140 and ATIshikawa_CG10200 and ATIshikawa_CG10210 and ATIshikawa_CG11170 and ATIshikawa_CG11180 and ATIshikawa_CG11350 and ATIshikawa_1G15610 and ATIshikawa_1G42930 and ATIshikawa_1G60460 and ATIshikawa_1G71010 and ATIshikawa_2G14360 and ATIshikawa_2G29790 and ATIshikawa_3G30240 and ATIshikawa_3G46160 and ATIshikawa_4G28850 and AtCg00070 and AtCg00080 and AtCg00220 and AtCg00300 and AtCg00550 and AtCg00560 and AtCg00570 and AtCg00690 and AtCg00700) or (ATIshikawa_CG10010 and ATIshikawa_CG10200 and ATIshikawa_CG10210 and ATIshikawa_CG11170 and ATIshikawa_CG11190 and ATIshikawa_CG11460 and ATIshikawa_1G15610 and ATIshikawa_1G42930 and ATIshikawa_1G60460 and ATIshikawa_1G71010 and ATIshikawa_2G14360 and ATIshikawa_2G29790 and ATIshikawa_3G30240 and ATIshikawa_3G46160 and ATIshikawa_4G28850 and AtCg00070 and AtCg00080 and AtCg00220 and AtCg00300 and AtCg00550 and AtCg00560 and AtCg00570 and AtCg00690 and AtCg00700) or (ATIshikawa_CG10010 and ATIshikawa_CG10200 and ATIshikawa_CG10210 and ATIshikawa_CG11170 and ATIshikawa_CG11180 and ATIshikawa_CG11470 and ATIshikawa_1G15610 and ATIshikawa_1G42930 and ATIshikawa_1G60460 and ATIshikawa_1G71010 and ATIshikawa_2G14360 and ATIshikawa_2G29790 and ATIshikawa_3G30240 and ATIshikawa_3G46160 and ATIshikawa_4G28850 and AtCg00070 and AtCg00080 and AtCg00220 and AtCg00300 and AtCg00550 and AtCg00560 and AtCg00570 and AtCg00690 and AtCg00700) or (ATIshikawa_CG10010 and ATIshikawa_CG10200 and ATIshikawa_CG10300 and ATIshikawa_CG11170 and ATIshikawa_CG11190 and ATIshikawa_CG11340 and ATIshikawa_1G15610 and ATIshikawa_1G42930 and ATIshikawa_1G60460 and ATIshikawa_1G71010 and ATIshikawa_2G14360 and ATIshikawa_2G29790 and ATIshikawa_3G30240 and ATIshikawa_3G46160 and ATIshikawa_4G28850 and AtCg00070 and AtCg00080 and AtCg00220 and AtCg00300 and AtCg00550 and AtCg00560 and AtCg00570 and AtCg00690 and AtCg00700) or (ATIshikawa_CG10010 and ATIshikawa_CG10200 and ATIshikawa_CG10300 and ATIshikawa_CG11170 and ATIshikawa_CG11180 and ATIshikawa_CG11350 and ATIshikawa_1G15610 and ATIshikawa_1G42930 and ATIshikawa_1G60460 and ATIshikawa_1G71010 and ATIshikawa_2G14360 and ATIshikawa_2G29790 and ATIshikawa_3G30240 and ATIshikawa_3G46160 and ATIshikawa_4G28850 and AtCg00070 and AtCg00080 and AtCg00220 and AtCg00300 and AtCg00550 and AtCg00560 and AtCg00570 and AtCg00690 and AtCg00700) or (ATIshikawa_CG10200 and ATIshikawa_CG10210 and ATIshikawa_CG10250 and ATIshikawa_CG11170 and ATIshikawa_CG11180 and ATIshikawa_CG11190 and ATIshikawa_1G15610 and ATIshikawa_1G42930 and ATIshikawa_1G60460 and ATIshikawa_1G71010 and ATIshikawa_2G14360 and ATIshikawa_2G29790 and ATIshikawa_3G30240 and ATIshikawa_3G46160 and ATIshikawa_4G28850 and AtCg00070 and AtCg00080 and AtCg00220 and AtCg00300 and AtCg00550 and AtCg00560 and AtCg00570 and AtCg00690 and AtCg00700) or (ATIshikawa_CG10010 and ATIshikawa_CG10200 and ATIshikawa_CG10440 and ATIshikawa_CG11170 and ATIshikawa_CG11180 and ATIshikawa_CG11190 and ATIshikawa_1G15610 and ATIshikawa_1G42930 and ATIshikawa_1G60460 and ATIshikawa_1G71010 and ATIshikawa_2G14360 and ATIshikawa_2G29790 and ATIshikawa_3G30240 and ATIshikawa_3G46160 and ATIshikawa_4G28850 and AtCg00070 and AtCg00080 and AtCg00220 and AtCg00300 and AtCg00550 and AtCg00560 and AtCg00570 and AtCg00690 and AtCg00700) or (ATIshikawa_CG10140 and ATIshikawa_CG10200 and ATIshikawa_CG10300 and ATIshikawa_CG11170 and ATIshikawa_CG11180 and ATIshikawa_CG11190 and ATIshikawa_1G15610 and ATIshikawa_1G42930 and ATIshikawa_1G60460 and ATIshikawa_1G71010 and ATIshikawa_2G14360 and ATIshikawa_2G29790 and ATIshikawa_3G30240 and ATIshikawa_3G46160 and ATIshikawa_4G28850 and AtCg00070 and AtCg00080 and AtCg00220 and AtCg00300 and AtCg00550 and AtCg00560 and AtCg00570 and AtCg00690 and AtCg00700) or (ATIshikawa_CG10010 and ATIshikawa_CG10200 and ATIshikawa_CG10210 and ATIshikawa_CG11170 and ATIshikawa_CG11190 and ATIshikawa_CG11340 and ATIshikawa_1G15610 and ATIshikawa_1G42930 and ATIshikawa_1G60460 and ATIshikawa_1G71010 and ATIshikawa_2G14360 and ATIshikawa_2G29790 and ATIshikawa_3G30240 and ATIshikawa_3G46160 and ATIshikawa_4G28850 and AtCg00070 and AtCg00080 and AtCg00220 and AtCg00300 and AtCg00550 and AtCg00560 and AtCg00570 and AtCg00690 and AtCg00700) or (ATIshikawa_CG10010 and ATIshikawa_CG10200 and ATIshikawa_CG10210 and ATIshikawa_CG11170 and ATIshikawa_CG11180 and ATIshikawa_CG11350 and ATIshikawa_1G15610 and ATIshikawa_1G42930 and ATIshikawa_1G60460 and ATIshikawa_1G71010 and ATIshikawa_2G14360 and ATIshikawa_2G29790 and ATIshikawa_3G30240 and ATIshikawa_3G46160 and ATIshikawa_4G28850 and AtCg00070 and AtCg00080 and AtCg00220 and AtCg00300 and AtCg00550 and AtCg00560 and AtCg00570 and AtCg00690 and AtCg00700) or (ATIshikawa_CG10140 and ATIshikawa_CG10200 and ATIshikawa_CG10210 and ATIshikawa_CG11170 and ATIshikawa_CG11180 and ATIshikawa_CG11190 and ATIshikawa_1G15610 and ATIshikawa_1G42930 and ATIshikawa_1G60460 and ATIshikawa_1G71010 and ATIshikawa_2G14360 and ATIshikawa_2G29790 and ATIshikawa_3G30240 and ATIshikawa_3G46160 and ATIshikawa_4G28850 and AtCg00070 and AtCg00080 and AtCg00220 and AtCg00300 and AtCg00550 and AtCg00560 and AtCg00570 and AtCg00690 and AtCg00700) or (ATIshikawa_CG10010 and ATIshikawa_CG10200 and ATIshikawa_CG10300 and ATIshikawa_CG11170 and ATIshikawa_CG11180 and ATIshikawa_CG11190 and ATIshikawa_1G15610 and ATIshikawa_1G42930 and ATIshikawa_1G60460 and ATIshikawa_1G71010 and ATIshikawa_2G14360 and ATIshikawa_2G29790 and ATIshikawa_3G30240 and ATIshikawa_3G46160 and ATIshikawa_4G28850 and AtCg00070 and AtCg00080 and AtCg00220 and AtCg00300 and AtCg00550 and AtCg00560 and AtCg00570 and AtCg00690 and AtCg00700) or (ATIshikawa_CG10010 and ATIshikawa_CG10200 and ATIshikawa_CG10210 and ATIshikawa_CG11170 and ATIshikawa_CG11180 and ATIshikawa_CG11190 and ATIshikawa_1G15610 and ATIshikawa_1G42930 and ATIshikawa_1G60460 and ATIshikawa_1G71010 and ATIshikawa_2G14360 and ATIshikawa_2G29790 and ATIshikawa_3G30240 and ATIshikawa_3G46160 and ATIshikawa_4G28850 and AtCg00070 and AtCg00080 and AtCg00220 and AtCg00300 and AtCg00550 and AtCg00560 and AtCg00570 and AtCg00690 and AtCg00700) or (ATIshikawa_CG10200 and ATIshikawa_CG10250 and ATIshikawa_CG10790 and ATIshikawa_CG11170 and ATIshikawa_CG11460 and ATIshikawa_CG11470 and ATIshikawa_1G15610 and ATIshikawa_1G42930 and ATIshikawa_1G60460 and ATIshikawa_1G71010 and ATIshikawa_2G14360 and ATIshikawa_2G29790 and ATIshikawa_3G30240 and ATIshikawa_3G46160 and ATIshikawa_4G14180 and AtCg00070 and AtCg00080 and AtCg00220 and AtCg00300 and AtCg00550 and AtCg00560 and AtCg00570 and AtCg00690 and AtCg00700) or (ATIshikawa_CG10140 and ATIshikawa_CG10200 and ATIshikawa_CG10790 and ATIshikawa_CG11170 and ATIshikawa_CG11460 and ATIshikawa_CG11470 and ATIshikawa_1G15610 and ATIshikawa_1G42930 and ATIshikawa_1G60460 and ATIshikawa_1G71010 and ATIshikawa_2G14360 and ATIshikawa_2G29790 and ATIshikawa_3G30240 and ATIshikawa_3G46160 and ATIshikawa_4G14180 and AtCg00070 and AtCg00080 and AtCg00220 and AtCg00300 and AtCg00550 and AtCg00560 and AtCg00570 and AtCg00690 and AtCg00700) or (ATIshikawa_CG10200 and ATIshikawa_CG10250 and ATIshikawa_CG10790 and ATIshikawa_CG11170 and ATIshikawa_CG11350 and ATIshikawa_CG11460 and ATIshikawa_1G15610 and ATIshikawa_1G42930 and ATIshikawa_1G60460 and ATIshikawa_1G71010 and ATIshikawa_2G14360 and ATIshikawa_2G29790 and ATIshikawa_3G30240 and ATIshikawa_3G46160 and ATIshikawa_4G14180 and AtCg00070 and AtCg00080 and AtCg00220 and AtCg00300 and AtCg00550 and AtCg00560 and AtCg00570 and AtCg00690 and AtCg00700) or (ATIshikawa_CG10200 and ATIshikawa_CG10250 and ATIshikawa_CG10790 and ATIshikawa_CG11170 and ATIshikawa_CG11340 and ATIshikawa_CG11470 and ATIshikawa_1G15610 and ATIshikawa_1G42930 and ATIshikawa_1G60460 and ATIshikawa_1G71010 and ATIshikawa_2G14360 and ATIshikawa_2G29790 and ATIshikawa_3G30240 and ATIshikawa_3G46160 and ATIshikawa_4G14180 and AtCg00070 and AtCg00080 and AtCg00220 and AtCg00300 and AtCg00550 and AtCg00560 and AtCg00570 and AtCg00690 and AtCg00700) or (ATIshikawa_CG10200 and ATIshikawa_CG10250 and ATIshikawa_CG10640 and ATIshikawa_CG11170 and ATIshikawa_CG11460 and ATIshikawa_CG11470 and ATIshikawa_1G15610 and ATIshikawa_1G42930 and ATIshikawa_1G60460 and ATIshikawa_1G71010 and ATIshikawa_2G14360 and ATIshikawa_2G29790 and ATIshikawa_3G30240 and ATIshikawa_3G46160 and ATIshikawa_4G14180 and AtCg00070 and AtCg00080 and AtCg00220 and AtCg00300 and AtCg00550 and AtCg00560 and AtCg00570 and AtCg00690 and AtCg00700) or (ATIshikawa_CG10140 and ATIshikawa_CG10200 and ATIshikawa_CG10790 and ATIshikawa_CG11170 and ATIshikawa_CG11350 and ATIshikawa_CG11460 and ATIshikawa_1G15610 and ATIshikawa_1G42930 and ATIshikawa_1G60460 and ATIshikawa_1G71010 and ATIshikawa_2G14360 and ATIshikawa_2G29790 and ATIshikawa_3G30240 and ATIshikawa_3G46160 and ATIshikawa_4G14180 and AtCg00070 and AtCg00080 and AtCg00220 and AtCg00300 and AtCg00550 and AtCg00560 and AtCg00570 and AtCg00690 and AtCg00700) or (ATIshikawa_CG10140 and ATIshikawa_CG10200 and ATIshikawa_CG10790 and ATIshikawa_CG11170 and ATIshikawa_CG11340 and ATIshikawa_CG11470 and ATIshikawa_1G15610 and ATIshikawa_1G42930 and ATIshikawa_1G60460 and ATIshikawa_1G71010 and ATIshikawa_2G14360 and ATIshikawa_2G29790 and ATIshikawa_3G30240 and ATIshikawa_3G46160 and ATIshikawa_4G14180 and AtCg00070 and AtCg00080 and AtCg00220 and AtCg00300 and AtCg00550 and AtCg00560 and AtCg00570 and AtCg00690 and AtCg00700) or (ATIshikawa_CG10200 and ATIshikawa_CG10250 and ATIshikawa_CG10790 and ATIshikawa_CG11170 and ATIshikawa_CG11340 and ATIshikawa_CG11350 and ATIshikawa_1G15610 and ATIshikawa_1G42930 and ATIshikawa_1G60460 and ATIshikawa_1G71010 and ATIshikawa_2G14360 and ATIshikawa_2G29790 and ATIshikawa_3G30240 and ATIshikawa_3G46160 and ATIshikawa_4G14180 and AtCg00070 and AtCg00080 and AtCg00220 and AtCg00300 and AtCg00550 and AtCg00560 and AtCg00570 and AtCg00690 and AtCg00700) or (ATIshikawa_CG10010 and ATIshikawa_CG10200 and ATIshikawa_CG10790 and ATIshikawa_CG11170 and ATIshikawa_CG11460 and ATIshikawa_CG11470 and ATIshikawa_1G15610 and ATIshikawa_1G42930 and ATIshikawa_1G60460 and ATIshikawa_1G71010 and ATIshikawa_2G14360 and ATIshikawa_2G29790 and ATIshikawa_3G30240 and ATIshikawa_3G46160 and ATIshikawa_4G14180 and AtCg00070 and AtCg00080 and AtCg00220 and AtCg00300 and AtCg00550 and AtCg00560 and AtCg00570 and AtCg00690 and AtCg00700) or (ATIshikawa_CG10140 and ATIshikawa_CG10200 and ATIshikawa_CG10640 and ATIshikawa_CG11170 and ATIshikawa_CG11460 and ATIshikawa_CG11470 and ATIshikawa_1G15610 and ATIshikawa_1G42930 and ATIshikawa_1G60460 and ATIshikawa_1G71010 and ATIshikawa_2G14360 and ATIshikawa_2G29790 and ATIshikawa_3G30240 and ATIshikawa_3G46160 and ATIshikawa_4G14180 and AtCg00070 and AtCg00080 and AtCg00220 and AtCg00300 and AtCg00550 and AtCg00560 and AtCg00570 and AtCg00690 and AtCg00700) or (ATIshikawa_CG10200 and ATIshikawa_CG10250 and ATIshikawa_CG10640 and ATIshikawa_CG11170 and ATIshikawa_CG11350 and ATIshikawa_CG11460 and ATIshikawa_1G15610 and ATIshikawa_1G42930 and ATIshikawa_1G60460 and ATIshikawa_1G71010 and ATIshikawa_2G14360 and ATIshikawa_2G29790 and ATIshikawa_3G30240 and ATIshikawa_3G46160 and ATIshikawa_4G14180 and AtCg00070 and AtCg00080 and AtCg00220 and AtCg00300 and AtCg00550 and AtCg00560 and AtCg00570 and AtCg00690 and AtCg00700) or (ATIshikawa_CG10200 and ATIshikawa_CG10250 and ATIshikawa_CG10640 and ATIshikawa_CG11170 and ATIshikawa_CG11340 and ATIshikawa_CG11470 and ATIshikawa_1G15610 and ATIshikawa_1G42930 and ATIshikawa_1G60460 and ATIshikawa_1G71010 and ATIshikawa_2G14360 and ATIshikawa_2G29790 and ATIshikawa_3G30240 and ATIshikawa_3G46160 and ATIshikawa_4G14180 and AtCg00070 and AtCg00080 and AtCg00220 and AtCg00300 and AtCg00550 and AtCg00560 and AtCg00570 and AtCg00690 and AtCg00700) or (ATIshikawa_CG10200 and ATIshikawa_CG10250 and ATIshikawa_CG10790 and ATIshikawa_CG11170 and ATIshikawa_CG11190 and ATIshikawa_CG11460 and ATIshikawa_1G15610 and ATIshikawa_1G42930 and ATIshikawa_1G60460 and ATIshikawa_1G71010 and ATIshikawa_2G14360 and ATIshikawa_2G29790 and ATIshikawa_3G30240 and ATIshikawa_3G46160 and ATIshikawa_4G14180 and AtCg00070 and AtCg00080 and AtCg00220 and AtCg00300 and AtCg00550 and AtCg00560 and AtCg00570 and AtCg00690 and AtCg00700) or (ATIshikawa_CG10200 and ATIshikawa_CG10250 and ATIshikawa_CG10790 and ATIshikawa_CG11170 and ATIshikawa_CG11180 and ATIshikawa_CG11470 and ATIshikawa_1G15610 and ATIshikawa_1G42930 and ATIshikawa_1G60460 and ATIshikawa_1G71010 and ATIshikawa_2G14360 and ATIshikawa_2G29790 and ATIshikawa_3G30240 and ATIshikawa_3G46160 and ATIshikawa_4G14180 and AtCg00070 and AtCg00080 and AtCg00220 and AtCg00300 and AtCg00550 and AtCg00560 and AtCg00570 and AtCg00690 and AtCg00700) or (ATIshikawa_CG10200 and ATIshikawa_CG10250 and ATIshikawa_CG10510 and ATIshikawa_CG11170 and ATIshikawa_CG11460 and ATIshikawa_CG11470 and ATIshikawa_1G15610 and ATIshikawa_1G42930 and ATIshikawa_1G60460 and ATIshikawa_1G71010 and ATIshikawa_2G14360 and ATIshikawa_2G29790 and ATIshikawa_3G30240 and ATIshikawa_3G46160 and ATIshikawa_4G14180 and AtCg00070 and AtCg00080 and AtCg00220 and AtCg00300 and AtCg00550 and AtCg00560 and AtCg00570 and AtCg00690 and AtCg00700) or (ATIshikawa_CG10200 and ATIshikawa_CG10250 and ATIshikawa_CG10440 and ATIshikawa_CG11170 and ATIshikawa_CG11460 and ATIshikawa_CG11470 and ATIshikawa_1G15610 and ATIshikawa_1G42930 and ATIshikawa_1G60460 and ATIshikawa_1G71010 and ATIshikawa_2G14360 and ATIshikawa_2G29790 and ATIshikawa_3G30240 and ATIshikawa_3G46160 and ATIshikawa_4G14180 and AtCg00070 and AtCg00080 and AtCg00220 and AtCg00300 and AtCg00550 and AtCg00560 and AtCg00570 and AtCg00690 and AtCg00700) or (ATIshikawa_CG10140 and ATIshikawa_CG10200 and ATIshikawa_CG10790 and ATIshikawa_CG11170 and ATIshikawa_CG11340 and ATIshikawa_CG11350 and ATIshikawa_1G15610 and ATIshikawa_1G42930 and ATIshikawa_1G60460 and ATIshikawa_1G71010 and ATIshikawa_2G14360 and ATIshikawa_2G29790 and ATIshikawa_3G30240 and ATIshikawa_3G46160 and ATIshikawa_4G14180 and AtCg00070 and AtCg00080 and AtCg00220 and AtCg00300 and AtCg00550 and AtCg00560 and AtCg00570 and AtCg00690 and AtCg00700) or (ATIshikawa_CG10010 and ATIshikawa_CG10200 and ATIshikawa_CG10790 and ATIshikawa_CG11170 and ATIshikawa_CG11350 and ATIshikawa_CG11460 and ATIshikawa_1G15610 and ATIshikawa_1G42930 and ATIshikawa_1G60460 and ATIshikawa_1G71010 and ATIshikawa_2G14360 and ATIshikawa_2G29790 and ATIshikawa_3G30240 and ATIshikawa_3G46160 and ATIshikawa_4G14180 and AtCg00070 and AtCg00080 and AtCg00220 and AtCg00300 and AtCg00550 and AtCg00560 and AtCg00570 and AtCg00690 and AtCg00700) or (ATIshikawa_CG10010 and ATIshikawa_CG10200 and ATIshikawa_CG10790 and ATIshikawa_CG11170 and ATIshikawa_CG11340 and ATIshikawa_CG11470 and ATIshikawa_1G15610 and ATIshikawa_1G42930 and ATIshikawa_1G60460 and ATIshikawa_1G71010 and ATIshikawa_2G14360 and ATIshikawa_2G29790 and ATIshikawa_3G30240 and ATIshikawa_3G46160 and ATIshikawa_4G14180 and AtCg00070 and AtCg00080 and AtCg00220 and AtCg00300 and AtCg00550 and AtCg00560 and AtCg00570 and AtCg00690 and AtCg00700) or (ATIshikawa_CG10140 and ATIshikawa_CG10200 and ATIshikawa_CG10640 and ATIshikawa_CG11170 and ATIshikawa_CG11350 and ATIshikawa_CG11460 and ATIshikawa_1G15610 and ATIshikawa_1G42930 and ATIshikawa_1G60460 and ATIshikawa_1G71010 and ATIshikawa_2G14360 and ATIshikawa_2G29790 and ATIshikawa_3G30240 and ATIshikawa_3G46160 and ATIshikawa_4G14180 and AtCg00070 and AtCg00080 and AtCg00220 and AtCg00300 and AtCg00550 and AtCg00560 and AtCg00570 and AtCg00690 and AtCg00700) or (ATIshikawa_CG10140 and ATIshikawa_CG10200 and ATIshikawa_CG10640 and ATIshikawa_CG11170 and ATIshikawa_CG11340 and ATIshikawa_CG11470 and ATIshikawa_1G15610 and ATIshikawa_1G42930 and ATIshikawa_1G60460 and ATIshikawa_1G71010 and ATIshikawa_2G14360 and ATIshikawa_2G29790 and ATIshikawa_3G30240 and ATIshikawa_3G46160 and ATIshikawa_4G14180 and AtCg00070 and AtCg00080 and AtCg00220 and AtCg00300 and AtCg00550 and AtCg00560 and AtCg00570 and AtCg00690 and AtCg00700) or (ATIshikawa_CG10200 and ATIshikawa_CG10250 and ATIshikawa_CG10640 and ATIshikawa_CG11170 and ATIshikawa_CG11340 and ATIshikawa_CG11350 and ATIshikawa_1G15610 and ATIshikawa_1G42930 and ATIshikawa_1G60460 and ATIshikawa_1G71010 and ATIshikawa_2G14360 and ATIshikawa_2G29790 and ATIshikawa_3G30240 and ATIshikawa_3G46160 and ATIshikawa_4G14180 and AtCg00070 and AtCg00080 and AtCg00220 and AtCg00300 and AtCg00550 and AtCg00560 and AtCg00570 and AtCg00690 and AtCg00700) or (ATIshikawa_CG10140 and ATIshikawa_CG10200 and ATIshikawa_CG10790 and ATIshikawa_CG11170 and ATIshikawa_CG11190 and ATIshikawa_CG11460 and ATIshikawa_1G15610 and ATIshikawa_1G42930 and ATIshikawa_1G60460 and ATIshikawa_1G71010 and ATIshikawa_2G14360 and ATIshikawa_2G29790 and ATIshikawa_3G30240 and ATIshikawa_3G46160